Path2Models BMID000000140794: Arginine and proline metabolism
Organism: Thermotoga naphthophila (strain ATCC BAA-489 / DSM 13996 / JCM 10882 / RKU-10)
37 reactions and 44 genes.
The model assigns no subsystems; reactions are grouped by the KEGG pathway of their KEGG reaction, so a group may be only a fragment of its pathway. Arrows are two-way because the pipeline did not curate directions.

1. L-Glutamate:ammonia ligase (ADP-forming), EC 6.3.1.2
   H(+) + L-glutamine zwitterion + ADP + phosphate ⇌ NH4(+) + ATP + L-glutamate  (intracellular)
   Genes: Tnap_1801 or MetaCyc_GC5O_1852_MONOMER
   KEGG R00253

2. L-glutamate:NAD+ oxidoreductase (deaminating), EC 1.4.1.2, 1.4.1.3, 1.4.1.4
   H2O + NAD(+) + L-glutamate ⇌ H(+) + NADH(2-) + NH4(+) + 2-oxoglutarate  (intracellular)
   Genes: Tnap_1745 or Tnap_1108 or Tnap_1166 or Tnap_1539
   KEGG R00243

3. L-Glutamate:NADP+ oxidoreductase (deaminating), EC 1.4.1.13, 1.4.1.2, 1.4.1.3, 1.4.1.4
   H2O + NADP(+) + L-glutamate ⇌ H(+) + NH4(+) + 2-oxoglutarate + NADPH  (intracellular)
   Genes: Tnap_1745 or Tnap_1108 or Tnap_1166 or Tnap_1539 or MetaCyc_GC5O_1202_MONOMER or MetaCyc_GC5O_191_MONOMER
   KEGG R00248

4. N2-Acetyl-L-ornithine:2-oxoglutarate aminotransferase, EC 2.6.1.11
   2-oxoglutarate + N(2)-acetyl-L-ornithine zwitterion ⇌ 2-acetamido-5-oxopentanoate + L-glutamate  (intracellular)
   Genes: Tnap_1030 or MetaCyc_GC5O_1062_MONOMER
   KEGG R02283

5. N-acetyl-L-glutamate-5-semialdehyde:NADP+ 5-oxidoreductase (phosphrylating), EC 1.2.1.38
   H(+) + N-acetyl-L-gamma-glutamyl phosphate(3-) + NADPH ⇌ 2-acetamido-5-oxopentanoate + NADP(+) + phosphate  (intracellular)
   Genes: Tnap_1033 or MetaCyc_GC5O_1065_MONOMER
   KEGG R03443

6. L-Proline:NADP+ 5-oxidoreductase, EC 1.5.1.2
   2 H(+) + (S)-1-pyrroline-5-carboxylate + NADPH ⇌ L-proline + NADP(+)  (intracellular)
   Genes: Tnap_0360 or MetaCyc_GC5O_373_MONOMER
   KEGG R01251

7. trans-4-Hydroxy-L-proline:NADP+ 5-oxidoreductase, EC 1.5.1.12, 1.5.1.2
   H(+) + H(+) + NADPH + 1-pyrroline-3-hydroxy-5-carboxylate ⇌ NADP(+) + trans-4-hydroxy-L-proline zwitterion  (intracellular)
   Genes: Tnap_0360
   KEGG R03293

8. trans-4-Hydroxy-L-proline:NAD+ 5-oxidoreductase, EC 1.5.1.12, 1.5.1.2
   H(+) + H(+) + NADH(2-) + 1-pyrroline-3-hydroxy-5-carboxylate ⇌ NAD(+) + trans-4-hydroxy-L-proline zwitterion  (intracellular)
   Genes: Tnap_0360
   KEGG R03291

9. trans-4-Hydroxy-L-proline:(acceptor) oxidoreductase, EC 1.5.-.-, 1.5.1.12, 1.5.99.8
   H(+) + FADH2 + 1-pyrroline-3-hydroxy-5-carboxylate ⇌ trans-4-hydroxy-L-proline zwitterion + FAD  (intracellular)
   Genes: Tnap_0360
   KEGG R03295

10. L-Proline:NAD+ 5-oxidoreductase, EC 1.5.1.2, 1.5.99.8
   H(+) + H(+) + NADH(2-) + (S)-1-pyrroline-5-carboxylate ⇌ L-proline + NAD(+)  (intracellular)
   Genes: Tnap_0360
   KEGG R01248

11. L-proline:(acceptor) oxidoreductase, EC 1.5.99.8
   H(+) + AH2 + (S)-1-pyrroline-5-carboxylate ⇌ L-proline + an oxidized electron acceptor  (intracellular)
   Genes: Tnap_0360
   KEGG R01253

12. L-glutamate-5-semialdehyde:NADP+ 5-oxidoreductase (phosphorylating), EC 1.2.1.41
   H(+) + L-gamma-glutamyl phosphate(2-) + NADPH ⇌ L-glutamic 5-semialdehyde zwitterion + NADP(+) + phosphate  (intracellular)
   Genes: Tnap_0925 or MetaCyc_GC5O_955_MONOMER
   KEGG R03313

13. R03314
   H(+) + H2O + (S)-1-pyrroline-5-carboxylate ⇌ L-glutamic 5-semialdehyde zwitterion  (intracellular)
   KEGG R03314

14. N-(omega)-Hydroxyarginine,NADPH:oxygen oxidoreductase (nitric-oxide-forming), EC 1.14.13.165, 1.14.13.39
   H(+) + 2 H2O + 2 L-citrulline zwitterion + 2 nitric oxide + NADP(+) ⇌ 2 H(+) + 2 N(omega)-hydroxyarginine + 2 dioxygen + NADPH  (intracellular)
   Genes: MetaCyc_GC5O_569_MONOMER
   KEGG R00111

15. L-Arginine,NADPH:oxygen oxidoreductase (N-(omega)-hydroxyarginine-forming), EC 1.14.13.165, 1.14.13.39
   H(+) + dioxygen + NADPH + L-argininium(1+) ⇌ H(+) + N(omega)-hydroxyarginine + H2O + NADP(+)  (intracellular)
   Genes: MetaCyc_GC5O_569_MONOMER
   KEGG R00558

16. L-Arginine,NADPH:oxygen oxidoreductase (nitric-oxide-forming), EC 1.14.13.165, 1.14.13.39
   4 H2O + 2 L-citrulline zwitterion + 2 nitric oxide + 3 NADP(+) ⇌ H(+) + 4 dioxygen + 3 NADPH + 2 L-argininium(1+)  (intracellular)
   Genes: MetaCyc_GC5O_569_MONOMER
   KEGG R00557

17. 2-(Nomega-L-arginino)succinate arginine-lyase (fumarate-forming), EC 4.3.2.1
   L-argininium(1+) + fumarate(2-) ⇌ (N(omega)-L-arginino)succinate(1-)  (intracellular)
   Genes: Tnap_1034 or MetaCyc_GC5O_1066_MONOMER
   KEGG R01086

18. L-Citrulline:L-aspartate ligase (AMP-forming), EC 6.3.4.5
   H(+) + diphosphate(3-) + AMP + (N(omega)-L-arginino)succinate(1-) ⇌ L-citrulline zwitterion + ATP + L-aspartate(1-)  (intracellular)
   Genes: Tnap_1035 or MetaCyc_GC5O_1067_MONOMER
   KEGG R01954

19. Carbamoyl-phosphate:L-ornithine carbamoyltransferase, EC 2.1.3.3
   H(+) + L-citrulline zwitterion + phosphate ⇌ L-ornithinium(1+) + carbamoyl phosphate(2-)  (intracellular)
   Genes: Tnap_1668 or MetaCyc_GC5O_1719_MONOMER
   KEGG R01398

20. N2-Acetyl-L-ornithine:L-glutamate N-acetyltransferase, EC 2.3.1.35
   L-ornithinium(1+) + N-acetyl-L-glutamate(2-) ⇌ N(2)-acetyl-L-ornithine zwitterion + L-glutamate  (intracellular)
   Genes: Tnap_1032 or MetaCyc_GC5O_1064_MONOMER
   KEGG R02282

21. N2-Acetyl-L-ornithine amidohydrolase, EC 3.5.1.14, 3.5.1.16
   H2O + N(2)-acetyl-L-ornithine zwitterion ⇌ L-ornithinium(1+) + acetate  (intracellular)
   Genes: Tnap_1032
   KEGG R00669

22. L-ornithine carboxy-lyase (putrescine-forming), EC 4.1.1.17
   H(+) + L-ornithinium(1+) ⇌ putrescine + CO(2)  (intracellular)
   Genes: Tnap_0630 or MetaCyc_GC5O_646_MONOMER
   KEGG R00670

23. S-adenosyl-L-methionine carboxy-lyase [(5-deoxy-5-adenosyl)(3-aminopropyl)methylsulfonium-forming], EC 4.1.1.50
   H(+) + S-adenosyl-L-methionine ⇌ CO(2) + S-adenosylmethioninaminium  (intracellular)
   Genes: Tnap_0451 or MetaCyc_GC5O_465_MONOMER
   KEGG R00178

24. S-adenosylmethioninamine:putrescine 3-aminopropyltransferase, EC 2.5.1.16
   H(+) + spermidine(3+) + 5'-S-methyl-5'-thioadenosine ⇌ putrescine + S-adenosylmethioninaminium  (intracellular)
   Genes: Tnap_0450 or MetaCyc_GC5O_464_MONOMER
   KEGG R01920

25. S-adenosylmethioninamine:spermidine 3-aminopropyltransferase, EC 2.5.1.16, 2.5.1.22
   H(+) + 5'-S-methyl-5'-thioadenosine + spermine(4+) ⇌ spermidine(3+) + S-adenosylmethioninaminium  (intracellular)
   Genes: Tnap_0450
   KEGG R02869

26. ATP:carbamate phosphotransferase, EC 2.7.2.2
   2 H(+) + carbamoyl phosphate(2-) + ADP ⇌ CO(2) + NH4(+) + ATP  (intracellular)
   KEGG R00150

27. Carbon-dioxide:ammonia ligase (ADP-forming,carbamate-phosphorylating), EC 6.3.4.16
   3 H(+) + carbamoyl phosphate(2-) + 2 ADP + phosphate ⇌ CO(2) + NH4(+) + H2O + 2 ATP  (intracellular)
   Genes: MetaCyc_GC5O_350_MONOMER or MetaCyc_GC5O_351_MONOMER
   KEGG R00149

28. 4-Guanidinobutanamide amidohydrolase, EC 3.5.1.4
   H2O + 4-guanidiniumylbutanamide(1+) ⇌ 4-guanidinobutanoic acid zwitterion + NH4(+)  (intracellular)
   Genes: Tnap_0749
   KEGG R03180

29. L-Glutamine amidohydrolase, EC 1.4.1.13, 1.4.7.1, 3.5.1.2, 3.5.1.38, 4.3.3.6, 6.3.5.4, 6.3.5.5
   H2O + L-glutamine zwitterion ⇌ NH4(+) + L-glutamate  (intracellular)
   Genes: Tnap_1801 or MetaCyc_GC5O_350_MONOMER or MetaCyc_GC5O_351_MONOMER or MetaCyc_GC5O_1202_MONOMER or MetaCyc_GC5O_1758_MONOMER or MetaCyc_GC5O_191_MONOMER
   KEGG R00256

30. acetyl-CoA:L-glutamate N-acetyltransferase, EC 2.1.4.1, 2.3.1.1
   H(+) + CoA + N-acetyl-L-glutamate(2-) ⇌ acetyl-CoA(4-) + L-glutamate  (intracellular)
   Genes: Tnap_1032 or MetaCyc_GC5O_1064_MONOMER
   KEGG R00259

31. L-erythro-4-hydroxyglutamate:2-oxoglutarate aminotransferase, EC 2.6.1.1, 2.6.1.23
   2-oxoglutarate + 4-hydroxy-L-glutamate(1-) ⇌ L-glutamate + D-4-hydroxy-2-oxoglutarate  (intracellular)
   Genes: Tnap_1108 or Tnap_1539
   KEGG R05052

32. D-4-Hydroxy-2-oxoglutarate glyoxylate-lyase, EC 4.1.1.3, 4.1.2.14, 4.1.3.16
   pyruvate + glyoxylate ⇌ D-4-hydroxy-2-oxoglutarate  (intracellular)
   Genes: Tnap_0047 or Tnap_0758 or Tnap_0696
   KEGG R00471

33. D-Aspartate:2-oxoglutarate aminotransferase, EC 2.6.1.21
   4-hydroxy-L-glutamate(1-) + oxaloacetate ⇌ D-4-hydroxy-2-oxoglutarate + D-aspartate(1-)  (intracellular)
   Genes: Tnap_1108 or Tnap_1539
   KEGG R05053

34. ATP:L-glutamate 5-phosphotransferase, EC 2.7.2.11
   ATP + L-glutamate ⇌ L-gamma-glutamyl phosphate(2-) + ADP  (intracellular)
   Genes: Tnap_0926 or MetaCyc_GC5O_956_MONOMER
   KEGG R00239

35. ATP:N-acetyl-L-glutamate 5-phosphotransferase, EC 2.7.2.8
   ATP + N-acetyl-L-glutamate(2-) ⇌ N-acetyl-L-gamma-glutamyl phosphate(3-) + ADP  (intracellular)
   Genes: Tnap_1031 or MetaCyc_GC5O_1063_MONOMER
   KEGG R02649

36. Creatinine amidohydrolase, EC 3.5.2.10
   creatinine + H2O ⇌ creatine zwitterion  (intracellular)
   Genes: Tnap_0205 or MetaCyc_GC5O_208_MONOMER
   KEGG R01884

37. Creatine amidinohydrolase, EC 3.5.3.3
   H2O + creatine zwitterion ⇌ urea + sarcosine  (intracellular)
   KEGG R01566

Genes: Tnap_1035, MetaCyc_GC5O_1067_MONOMER, Tnap_1034, MetaCyc_GC5O_1066_MONOMER, Tnap_1745, Tnap_1108, Tnap_1166, Tnap_1539, MetaCyc_GC5O_1202_MONOMER, MetaCyc_GC5O_191_MONOMER, Tnap_1801, MetaCyc_GC5O_1852_MONOMER, Tnap_0450, MetaCyc_GC5O_464_MONOMER, Tnap_0451, MetaCyc_GC5O_465_MONOMER, Tnap_1668, MetaCyc_GC5O_1719_MONOMER, Tnap_1032, MetaCyc_GC5O_1064_MONOMER, Tnap_1031, MetaCyc_GC5O_1063_MONOMER, Tnap_1033, MetaCyc_GC5O_1065_MONOMER, Tnap_1030, MetaCyc_GC5O_1062_MONOMER, Tnap_0360, MetaCyc_GC5O_373_MONOMER, Tnap_0047, Tnap_0758, Tnap_0696, Tnap_0749, Tnap_0630, MetaCyc_GC5O_646_MONOMER, Tnap_0926, MetaCyc_GC5O_956_MONOMER, Tnap_0925, MetaCyc_GC5O_955_MONOMER, Tnap_0205, MetaCyc_GC5O_208_MONOMER, MetaCyc_GC5O_350_MONOMER, MetaCyc_GC5O_351_MONOMER, MetaCyc_GC5O_1758_MONOMER, MetaCyc_GC5O_569_MONOMER